One subsystem of filtered-Reactions.tbl (DriesClose/Validation-PaRMMoSaHN), a genome-scale metabolic model of an organism or community that the file does not name: 14 reactions and 5 genes.

1. Testosterone:NADP+ 17-oxidoreductase, EC 1.1.1.64
   NADP + Testosterone <-> H+ + NADPH + Androstenedione  (cytosol)
   Genes: EABAIN_01540 or EABAIN_01890 or EABAIN_06590 or EABAIN_10490

2. 5alpha-pregnane-3,20-dione:NADP+ 5-oxidoreductase, EC 1.3.1.22, 1.3.1.4, 1.3.1.30
   H+ + NADPH + Progesterone -> NADP + 5alpha-Pregnane-3,20-dione  (cytosol)
   Genes: EABAIN_02840

3. 3alpha-hydroxy-5alpha-pregnan-20-one:NADP+ 3-oxidoreductase(A-specific), EC 1.1.1.213
   H+ + NADPH + 5alpha-Pregnane-3,20-dione <-> NADP + 3-alpha-OH DHP  (cytosol)
   Genes: EABAIN_01540

4. Androsterone:NAD+ oxidoreductase, EC 1.1.1.213
   NAD + Androsterone <-> H+ + NADH + Androstanedione  (cytosol)
   Genes: EABAIN_01540

5. Androsterone:NADP+ oxidoreductase, EC 1.1.1.213
   NADP + Androsterone <-> H+ + NADPH + Androstanedione  (cytosol)
   Genes: EABAIN_01540

6. 5alpha-cholestan-3-one:NADP+ delta4-oxidoreductase, EC 1.3.1.22, 1.3.1.4, 1.3.1.30
   H+ + NADPH + Cholestenone -> NADP + 5alpha-Cholestan-3-one  (cytosol)
   Genes: EABAIN_02840

7. 4,5alpha-dihydrocortisone:NADP+ delta4-oxidoreductase, EC 1.3.1.22, 1.3.1.4, 1.3.1.30
   H+ + NADPH + Cortisone -> NADP + 4,5alpha-Dihydrocortisone  (cytosol)
   Genes: EABAIN_02840

8. 3alpha,7alpha-Dihydroxy-5beta-cholestane:NAD+ oxidoreductase (B-specific), EC 1.1.1.213
   NAD + 5beta-Cholestane-3alpha,7alpha-diol <-> H+ + NADH + 7alpha-Hydroxy-5beta-cholestan-3-one  (cytosol)
   Genes: EABAIN_01540

9. 3alpha,7alpha-Dihydroxy-5beta-cholestane:NADP+ oxidoreductase (B-specific), EC 1.1.1.213
   NADP + 5beta-Cholestane-3alpha,7alpha-diol <-> H+ + NADPH + 7alpha-Hydroxy-5beta-cholestan-3-one  (cytosol)
   Genes: EABAIN_01540

10. 3alpha,7alpha,12alpha-Trihydroxy-5beta-cholestane:NAD+ oxidoreductase (B-specific), EC 1.1.1.213
   NAD + 3alpha,7alpha,12alpha-Trihydroxycoprostane <-> H+ + NADH + 7alpha,12alpha-Dihydroxy-5beta-cholestan-3-one  (cytosol)
   Genes: EABAIN_01540

11. 3alpha,7alpha,12alpha-Trihydroxy-5beta-cholestane:NADP+ oxidoreductase (B-specific), EC 1.1.1.213
   NADP + 3alpha,7alpha,12alpha-Trihydroxycoprostane <-> H+ + NADPH + 7alpha,12alpha-Dihydroxy-5beta-cholestan-3-one  (cytosol)
   Genes: EABAIN_01540

12. 5alpha-Dihydrodeoxycorticosterone:NADP+ 5-oxidoreductase, EC 1.3.1.22, 1.3.1.4, 1.3.1.30
   H+ + NADPH + DOC -> NADP + Allopregnane-21-ol-3,20-dione  (cytosol)
   Genes: EABAIN_02840

13. 3alpha,21-dihydroxy-5alpha-pregnan-20-one:NADP+ 3-oxidoreductase(A-specific), EC 1.1.1.213
   H+ + NADPH + Allopregnane-21-ol-3,20-dione <-> NADP + 5-alpha-THDOC  (cytosol)
   Genes: EABAIN_01540

14. 5alpha-pregnane-3alpha,20alpha-diol:NADP+ oxidoreductase(A-specific), EC 1.1.1.213
   H+ + NADPH + Allopregnan-20alpha-ol-3-one <-> NADP + Allopregnane-3alpha,20alpha-diol  (cytosol)
   Genes: EABAIN_01540

Subsystem: backdoor pathway of androgen biosynthesis